One subsystem of Ruminococcus gnavus ATCC 29149 (cgj-tang/MAMBO_MCMC_run), a genome-scale metabolic model of Mediterraneibacter gnavus ATCC 29149: 21 reactions and 31 genes.
The model file names no subsystems; reactions are grouped by the subsystem or pathway that their identifiers have in BiGG, VMH, KEGG or MetaCyc, so a group may be only a fragment of its pathway.

reaction | equation | compartment | EC | gene rule | PMID
adenylosuccinate synthase | L-aspartate(1-) + GTP + IMP -> N6-(1,2-Dicarboxyethyl)-AMP + GDP + 2 proton + hydrogenphosphate | cytosol | 6.3.4.4 | 411470.6.peg.539 | -
adenylsuccinate lyase | N6-(1,2-Dicarboxyethyl)-AMP <-> AMP + Fumarate | cytosol | 4.3.2.2 | 411470.6.peg.1487 | -
adenylosuccinate lyase | (S)-2-[5-Amino-1-(5-phospho-D-ribosyl)imidazole-4-carboxamido]succinate <-> 5-Amino-1-(5-Phospho-D-ribosyl)imidazole-4-carboxamide + Fumarate | cytosol | 4.3.2.2 | 411470.6.peg.1487 | -
phosphoribosylaminoimidazolecarboxamide formyltransferase | 10-Formyltetrahydrofolate + 5-Amino-1-(5-Phospho-D-ribosyl)imidazole-4-carboxamide <-> 5-Formamido-1-(5-phospho-D-ribosyl)imidazole-4-carboxamide + 5,6,7,8-Tetrahydrofolate | cytosol | 2.1.2.3 | 411470.6.peg.577 | -
IMP cyclohydrolase | Water + IMP <-> 5-Formamido-1-(5-phospho-D-ribosyl)imidazole-4-carboxamide | cytosol | 3.5.4.10 | 411470.6.peg.578 | -
Fumarate dependent DHORD | (S)-dihydroorotate + Fumarate -> Orotate + Succinate | cytosol | 1.3.98.1 | - | -
aspartate carbamoyltransferase | L-aspartate(1-) + Carbamoyl phosphate -> N-Carbamoyl-L-aspartate + proton + hydrogenphosphate | cytosol | 2.1.3.2 | 411470.6.peg.2484 | -
dihydroorotase | (S)-dihydroorotate + Water <-> N-Carbamoyl-L-aspartate + proton | cytosol | 3.5.2.3 | 411470.6.peg.2247 | -
CTP synthase (glutamine) | ATP + L-glutamine + Water + UTP -> ADP + CTP + L-glutamate(1-) + 2 proton + hydrogenphosphate | cytosol | 6.3.4.2 | 411470.6.peg.2931 | -
dihydoorotic acid dehydrogenase (quinone8) | (S)-dihydroorotate + Ubiquinone-8 -> Orotate + Ubiquinol-8 | cytosol | 1.3.5.2 | 0000000.0.peg.2244 and 0000000.0.peg.2245 | -
dihydroorotic acid (menaquinone-8) | (S)-dihydroorotate + Menaquinone 8 -> Menaquinol 8 + Orotate | cytosol | 1.3.5.2 | 411470.6.peg.2244 and 411470.6.peg.2245 | -
(S)-Dihydroorotateoxygen oxidoreductase | (S)-dihydroorotate + O2 -> Hydrogen peroxide + Orotate | cytosol | 1.3.3.1 | 0000000.0.peg.2244 and 0000000.0.peg.2245 | -
glutamine phosphoribosyldiphosphate amidotransferase | L-glutamine + Water + 5-Phospho-alpha-D-ribose 1-diphosphate -> L-glutamate(1-) + Diphosphate + 5-Phospho-beta-D-ribosylamine | cytosol | 2.4.2.14 | 411470.6.peg.1486 | -
IMP dehydrogenase | Water + IMP + Nicotinamide adenine dinucleotide -> proton + Nicotinamide adenine dinucleotide - reduced + Xanthosine 5'-phosphate | cytosol | 1.1.1.205 | 411470.6.peg.1692 or 411470.6.peg.1831 | -
GMP synthase | ATP + L-glutamine + Water + Xanthosine 5'-phosphate -> AMP + L-glutamate(1-) + GMP + 2 proton + Diphosphate | cytosol | 6.3.5.2 | 411470.6.peg.1197 | -
guanylate kinase (GMPdATP) | dATP + GMP <-> dADP + GDP | cytosol | 2.7.4.8 | 0000000.0.peg.10 and 0000000.0.peg.2474 and 0000000.0.peg.3323 | -
orotidine-5'-phosphate decarboxylase | proton + Orotidine 5'-phosphate -> carbon dioxide + UMP | cytosol | 4.1.1.23 | 411470.6.peg.2246 | -
phosphoribosylaminoimidazolesuccinocarboxamide synthase | 5-amino-1-(5-phospho-D-ribosyl)imidazole-4-carboxylate + L-aspartate(1-) + ATP -> (S)-2-[5-Amino-1-(5-phospho-D-ribosyl)imidazole-4-carboxamido]succinate + ADP + proton + hydrogenphosphate | cytosol | 6.3.2.6 | 411470.6.peg.1484 and 411470.6.peg.1485 | -
phosphoribosylformylglycinamidine synthase | ATP + N2-Formyl-N1-(5-phospho-D-ribosyl)glycinamide + L-glutamine + Water -> ADP + 2-(Formamido)-N1-(5-phospho-D-ribosyl)acetamidine + L-glutamate(1-) + proton + hydrogenphosphate | cytosol | 1.1.1.21 | 411470.6.peg.285 | -
phosphoribosylaminoimidazole synthase | ATP + 2-(Formamido)-N1-(5-phospho-D-ribosyl)acetamidine -> ADP + 5-amino-1-(5-phospho-D-ribosyl)imidazole + 2 proton + hydrogenphosphate | cytosol | 6.3.3.1 | 411470.6.peg.2232 | -
yUMP synthetase | alpha-D-Ribose 5-phosphate + uracil <-> Water + Pseudouridine 5-phosphate | cytosol | 4.2.1.70 | (0000000.0.peg.1020 and 0000000.0.peg.2645 and 0000000.0.peg.3310) or (0000000.0.peg.1670 and 0000000.0.peg.2156 and 0000000.0.peg.2161) or (0000000.0.peg.2156 and 0000000.0.peg.2161 and 0000000.0.peg.2596) or (0000000.0.peg.3310 and 0000000.0.peg.681) | -

Subsystem: Purine and Pyrimidine Biosynthesis